The Consensus Genome-Scale Metabolic Model of Yeast (hongzhonglu/AlphaGEM): Sphingolipid metabolism
Organism: Saccharomyces cerevisiae S288C
88 reactions and 21 genes.

reaction | equation | compartment | EC | gene rule | PMID
r_0596: IPS phospholipase C | H2O + mannosylinositol phosphorylceramide A (C24) -> ceramide-1 (C24) + mannose-1D-myo-inositol 1-phosphate | endoplasmic reticulum | 3.1.4.- | ISC1 [YER019W] | 11006294, 18296751
r_0259: ceramide-1 hydroxylase (24C) | ceramide-1 (C24) + H+ + NADPH + oxygen -> ceramide-2 (C24) + H2O + NADP(+) | endoplasmic reticulum | 1.-.-.- | SUR2 [YDR297W] | 18296751, 9368039
rhea_33667_er: ceramide-3 synthase (24C) | ceramide-2 (C24) + H+ + NADPH + oxygen -> ceramide-3 (C24) + H2O + NADP(+) | endoplasmic reticulum | 1.-.-.- | SCS7 [YMR272C] | 18296751, 9368039
r_0269: ceramide-4 synthase (24C) | ceramide-3 (C24) + H+ + NADPH + oxygen -> ceramide-4 (C24) + H2O + NADP(+) | endoplasmic reticulum | 1.-.-.- | SCS7 [YMR272C] | 18296751, 9368039
r_0342: dihydroceramidase | ceramide-2 (C24) + H2O -> lignoceric acid + phytosphingosine | endoplasmic reticulum | 3.5.1.- | YDC1 [YPL087W] | 10900202, 18296751
r_0340: dihydroceramidase | lignoceric acid + sphinganine <-> ceramide-1 (C24) + H2O | endoplasmic reticulum | 3.5.1.- | YDC1 [YPL087W] | 10900202, 18296751
r_0260: ceramide-1 hydroxylase (24C) | ceramide-1 (C24) + H+ + NADPH + oxygen -> ceramide-2' (C24) + H2O + NADP(+) | endoplasmic reticulum | 1.-.-.- | SCS7 [YMR272C] | 18296751, 9368039
r_0919: phytoceramidase | lignoceric acid + phytosphingosine -> ceramide-2 (C24) + H2O | endoplasmic reticulum | 3.5.1.- | YPC1 [YBR183W] | 10702247, 18296751
rhea_33595_er: ceramide-2 synthase (24C) | phytosphingosine + tetracosanoyl-CoA -> ceramide-2 (C24) + coenzyme A + H+ | endoplasmic reticulum | 2.3.1.24 | LAC1 [YKL008C] and LAG1 [YHL003C] and LIP1 [YMR298W] | 11387200, 15692566, 18296751
r_0266: ceramide-2 synthase (26C) | hexacosanoyl-CoA + phytosphingosine -> ceramide-2 (C26) + coenzyme A + H+ | endoplasmic reticulum | 2.3.1.24 | LAC1 [YKL008C] and LAG1 [YHL003C] and LIP1 [YMR298W] | 11387200, 15692566, 18296751
r_0268: ceramide-3 synthase (26C) | ceramide-2 (C26) + H+ + NADPH + oxygen -> ceramide-3 (C26) + H2O + NADP(+) | endoplasmic reticulum | 1.-.-.- | SCS7 [YMR272C] | 18296751, 9368039
r_0270: ceramide-4 synthase (26C) | ceramide-3 (C26) + H+ + NADPH + oxygen -> ceramide-4 (C26) + H2O + NADP(+) | endoplasmic reticulum | 1.-.-.- | SCS7 [YMR272C] | 18296751, 9368039
r_0343: dihydroceramidase | ceramide-2 (C26) + H2O -> cerotic acid + phytosphingosine | endoplasmic reticulum | 3.5.1.- | YDC1 [YPL087W] | 10900202, 18296751
r_0341: dihydroceramidase | cerotic acid + sphinganine <-> ceramide-1 (C26) + H2O | endoplasmic reticulum | 3.5.1.- | YDC1 [YPL087W] | 10900202, 18296751
r_0261: ceramide-1 hydroxylase (26C) | ceramide-1 (C26) + H+ + NADPH + oxygen -> ceramide-2 (C26) + H2O + NADP(+) | endoplasmic reticulum | 1.-.-.- | SUR2 [YDR297W] | 18296751, 9368039
r_0262: ceramide-1 hydroxylase (26C) | ceramide-1 (C26) + H+ + NADPH + oxygen -> ceramide-2' (C26) + H2O + NADP(+) | endoplasmic reticulum | 1.-.-.- | SCS7 [YMR272C] | 18296751, 9368039
r_1006: sphingolipid long chain base kinase (phytosphingosine) | ATP + phytosphingosine -> ADP + H+ + phytosphingosine 1-phosphate | endoplasmic reticulum | 2.7.1.91 | LCB5 [YLR260W] or LCB4 [YOR171C] | 18296751, 9677363
r_0921: Phytosphingosine phosphate lyase | phytosphingosine 1-phosphate -> 2-hydroxyhexadecanal + O-phosphoethanolamine | endoplasmic reticulum | 4.1.2.27 | DPL1 [YDR294C] | 18296751, 9334171
r_1004: sphingoid base-phosphate phosphatase (phytosphingosine 1-phosphate) | H2O + phytosphingosine 1-phosphate -> phosphate + phytosphingosine | endoplasmic reticulum | 3.1.3.- | LCB3 [YJL134W] or YSR3 [YKR053C] | 18296751, 9353337, 9419344
r_0597: IPS phospholipase C | H2O + mannosylinositol phosphorylceramide A (C26) -> ceramide-1 (C26) + mannose-1D-myo-inositol 1-phosphate | endoplasmic reticulum | 3.1.4.- | ISC1 [YER019W] | 11006294, 18296751
r_0598: IPS phospholipase C | H2O + mannosylinositol phosphorylceramide B' (C24) -> ceramide-2' (C24) + mannose-1D-myo-inositol 1-phosphate | endoplasmic reticulum | 3.1.4.- | ISC1 [YER019W] | 11006294, 18296751
r_0599: IPS phospholipase C | H2O + mannosylinositol phosphorylceramide B' (C26) -> ceramide-2' (C26) + mannose-1D-myo-inositol 1-phosphate | endoplasmic reticulum | 3.1.4.- | ISC1 [YER019W] | 11006294, 18296751
r_0600: IPS phospholipase C | H2O + mannosylinositol phosphorylceramide B (C24) -> ceramide-2 (C24) + mannose-1D-myo-inositol 1-phosphate | endoplasmic reticulum | 3.1.4.- | ISC1 [YER019W] | 11006294, 18296751
r_0601: IPS phospholipase C | H2O + mannosylinositol phosphorylceramide B (C26) -> ceramide-2 (C26) + mannose-1D-myo-inositol 1-phosphate | endoplasmic reticulum | 3.1.4.- | ISC1 [YER019W] | 11006294, 18296751
r_0602: IPS phospholipase C | H2O + mannosylinositol phosphorylceramide C (C24) -> ceramide-3 (C24) + mannose-1D-myo-inositol 1-phosphate | endoplasmic reticulum | 3.1.4.- | ISC1 [YER019W] | 11006294, 18296751
r_0603: IPS phospholipase C | H2O + mannosylinositol phosphorylceramide C (C26) -> ceramide-3 (C26) + mannose-1D-myo-inositol 1-phosphate | endoplasmic reticulum | 3.1.4.- | ISC1 [YER019W] | 11006294, 18296751
r_0604: IPS phospholipase C | H2O + mannosylinositol phosphorylceramide D (C24) -> ceramide-4 (C24) + mannose-1D-myo-inositol 1-phosphate | endoplasmic reticulum | 3.1.4.- | ISC1 [YER019W] | 11006294, 18296751
r_0605: IPS phospholipase C | H2O + mannosylinositol phosphorylceramide D (C26) -> ceramide-4 (C26) + mannose-1D-myo-inositol 1-phosphate | endoplasmic reticulum | 3.1.4.- | ISC1 [YER019W] | 11006294, 18296751
r_0606: IPS phospholipase C | H2O + inositol phosphomannosylinositol phosphoceramide A (C24) -> ceramide-1 (C24) + mannose-(1D-myo-inositol 1-phosphate)2 | endoplasmic reticulum | 3.1.4.- | ISC1 [YER019W] | 11006294, 18296751
r_0607: IPS phospholipase C | H2O + inositol phosphomannosylinositol phosphoceramide A (C26) -> ceramide-1 (C26) + mannose-(1D-myo-inositol 1-phosphate)2 | endoplasmic reticulum | 3.1.4.- | ISC1 [YER019W] | 11006294, 18296751
r_0608: IPS phospholipase C | H2O + inositol phosphomannosylinositol phosphoceramide B' (C24) -> ceramide-2' (C24) + mannose-(1D-myo-inositol 1-phosphate)2 | endoplasmic reticulum | 3.1.4.- | ISC1 [YER019W] | 11006294, 18296751
r_0609: IPS phospholipase C | H2O + inositol phosphomannosylinositol phosphoceramide B' (C26) -> ceramide-2' (C26) + mannose-(1D-myo-inositol 1-phosphate)2 | endoplasmic reticulum | 3.1.4.- | ISC1 [YER019W] | 11006294, 18296751
r_0610: IPS phospholipase C | H2O + inositol phosphomannosylinositol phosphoceramide B (C24) -> ceramide-2 (C24) + mannose-(1D-myo-inositol 1-phosphate)2 | endoplasmic reticulum | 3.1.4.- | ISC1 [YER019W] | 11006294, 18296751
r_0611: IPS phospholipase C | H2O + inositol phosphomannosylinositol phosphoceramide B (C26) -> ceramide-2 (C26) + mannose-(1D-myo-inositol 1-phosphate)2 | endoplasmic reticulum | 3.1.4.- | ISC1 [YER019W] | 11006294, 18296751
r_0612: IPS phospholipase C | H2O + inositol phosphomannosylinositol phosphoceramide C (C24) -> ceramide-3 (C24) + mannose-(1D-myo-inositol 1-phosphate)2 | endoplasmic reticulum | 3.1.4.- | ISC1 [YER019W] | 11006294, 18296751
r_0613: IPS phospholipase C | H2O + inositol phosphomannosylinositol phosphoceramide C (C26) -> ceramide-3 (C26) + mannose-(1D-myo-inositol 1-phosphate)2 | endoplasmic reticulum | 3.1.4.- | ISC1 [YER019W] | 11006294, 18296751
r_0614: IPS phospholipase C | H2O + inositol phosphomannosylinositol phosphoceramide D (C24) -> ceramide-4 (C24) + mannose-(1D-myo-inositol 1-phosphate)2 | endoplasmic reticulum | 3.1.4.- | ISC1 [YER019W] | 11006294, 18296751
r_0615: IPS phospholipase C | H2O + inositol phosphomannosylinositol phosphoceramide D (C26) -> ceramide-4 (C26) + mannose-(1D-myo-inositol 1-phosphate)2 | endoplasmic reticulum | 3.1.4.- | ISC1 [YER019W] | 11006294, 18296751
r_0616: IPS phospholipase C | H2O + inositol-P-ceramide A (C24) -> 1D-myo-inositol 3-phosphate + ceramide-1 (C24) + 2 H+ | mitochondrion | 3.1.4.- | ISC1 [YER019W] | 17880915, 18296751
r_0617: IPS phospholipase C | H2O + inositol-P-ceramide A (C26) -> 1D-myo-inositol 3-phosphate + ceramide-1 (C26) + 2 H+ | mitochondrion | 3.1.4.- | ISC1 [YER019W] | 17880915, 18296751
r_0618: IPS phospholipase C | H2O + inositol-P-ceramide B' (C24) -> 1D-myo-inositol 3-phosphate + ceramide-2' (C24) + 2 H+ | mitochondrion | 3.1.4.- | ISC1 [YER019W] | 17880915, 18296751
r_0619: IPS phospholipase C | H2O + inositol-P-ceramide B' (C26) -> 1D-myo-inositol 3-phosphate + ceramide-2' (C26) + 2 H+ | mitochondrion | 3.1.4.- | ISC1 [YER019W] | 17880915, 18296751
r_0620: IPS phospholipase C | H2O + inositol-P-ceramide B (C24) -> 1D-myo-inositol 3-phosphate + ceramide-2 (C24) + 2 H+ | mitochondrion | 3.1.4.- | ISC1 [YER019W] | 17880915, 18296751
r_0621: IPS phospholipase C | H2O + inositol-P-ceramide B (C26) -> 1D-myo-inositol 3-phosphate + ceramide-2 (C26) + 2 H+ | mitochondrion | 3.1.4.- | ISC1 [YER019W] | 17880915, 18296751
r_0622: IPS phospholipase C | H2O + inositol-P-ceramide C (C24) -> 1D-myo-inositol 3-phosphate + ceramide-3 (C24) + 2 H+ | mitochondrion | 3.1.4.- | ISC1 [YER019W] | 17880915, 18296751
r_0623: IPS phospholipase C | H2O + inositol-P-ceramide C (C26) -> 1D-myo-inositol 3-phosphate + ceramide-3 (C26) + 2 H+ | mitochondrion | 3.1.4.- | ISC1 [YER019W] | 17880915, 18296751
r_0624: IPS phospholipase C | H2O + inositol-P-ceramide D (C24) -> 1D-myo-inositol 3-phosphate + ceramide-4 (C24) + 2 H+ | mitochondrion | 3.1.4.- | ISC1 [YER019W] | 17880915, 18296751
r_0625: IPS phospholipase C | H2O + inositol-P-ceramide D (C26) -> 1D-myo-inositol 3-phosphate + ceramide-4 (C26) + 2 H+ | mitochondrion | 3.1.4.- | ISC1 [YER019W] | 17880915, 18296751
r_0626: IPS phospholipase C | H2O + mannosylinositol phosphorylceramide A (C24) -> ceramide-1 (C24) + mannose-1D-myo-inositol 1-phosphate | mitochondrion | 3.1.4.- | ISC1 [YER019W] | 17880915, 18296751
r_0627: IPS phospholipase C | H2O + mannosylinositol phosphorylceramide A (C26) -> ceramide-1 (C26) + mannose-1D-myo-inositol 1-phosphate | mitochondrion | 3.1.4.- | ISC1 [YER019W] | 17880915, 18296751
r_0628: IPS phospholipase C | H2O + mannosylinositol phosphorylceramide B' (C24) -> ceramide-2' (C24) + mannose-1D-myo-inositol 1-phosphate | mitochondrion | 3.1.4.- | ISC1 [YER019W] | 17880915, 18296751
r_0629: IPS phospholipase C | H2O + mannosylinositol phosphorylceramide B' (C26) -> ceramide-2' (C26) + mannose-1D-myo-inositol 1-phosphate | mitochondrion | 3.1.4.- | ISC1 [YER019W] | 17880915, 18296751
r_0630: IPS phospholipase C | H2O + mannosylinositol phosphorylceramide B (C24) -> ceramide-2 (C24) + mannose-1D-myo-inositol 1-phosphate | mitochondrion | 3.1.4.- | ISC1 [YER019W] | 17880915, 18296751
r_0631: IPS phospholipase C | H2O + mannosylinositol phosphorylceramide B (C26) -> ceramide-2 (C26) + mannose-1D-myo-inositol 1-phosphate | mitochondrion | 3.1.4.- | ISC1 [YER019W] | 17880915, 18296751
r_0632: IPS phospholipase C | H2O + mannosylinositol phosphorylceramide C (C24) -> ceramide-3 (C24) + mannose-1D-myo-inositol 1-phosphate | mitochondrion | 3.1.4.- | ISC1 [YER019W] | 17880915, 18296751
r_0633: IPS phospholipase C | H2O + mannosylinositol phosphorylceramide C (C26) -> ceramide-3 (C26) + mannose-1D-myo-inositol 1-phosphate | mitochondrion | 3.1.4.- | ISC1 [YER019W] | 17880915, 18296751
r_0634: IPS phospholipase C | H2O + mannosylinositol phosphorylceramide D (C24) -> ceramide-4 (C24) + mannose-1D-myo-inositol 1-phosphate | mitochondrion | 3.1.4.- | ISC1 [YER019W] | 17880915, 18296751
r_0635: IPS phospholipase C | H2O + mannosylinositol phosphorylceramide D (C26) -> ceramide-4 (C26) + mannose-1D-myo-inositol 1-phosphate | mitochondrion | 3.1.4.- | ISC1 [YER019W] | 17880915, 18296751
r_0636: IPS phospholipase C | H2O + inositol phosphomannosylinositol phosphoceramide A (C24) -> ceramide-1 (C24) + mannose-(1D-myo-inositol 1-phosphate)2 | mitochondrion | 3.1.4.- | ISC1 [YER019W] | 17880915, 18296751
r_0637: IPS phospholipase C | H2O + inositol phosphomannosylinositol phosphoceramide A (C26) -> ceramide-1 (C26) + mannose-(1D-myo-inositol 1-phosphate)2 | mitochondrion | 3.1.4.- | ISC1 [YER019W] | 17880915, 18296751
r_0638: IPS phospholipase C | H2O + inositol phosphomannosylinositol phosphoceramide B' (C24) -> ceramide-2' (C24) + mannose-(1D-myo-inositol 1-phosphate)2 | mitochondrion | 3.1.4.- | ISC1 [YER019W] | 17880915, 18296751
r_0639: IPS phospholipase C | H2O + inositol phosphomannosylinositol phosphoceramide B' (C26) -> ceramide-2' (C26) + mannose-(1D-myo-inositol 1-phosphate)2 | mitochondrion | 3.1.4.- | ISC1 [YER019W] | 17880915, 18296751
r_0640: IPS phospholipase C | H2O + inositol phosphomannosylinositol phosphoceramide B (C24) -> ceramide-2 (C24) + mannose-(1D-myo-inositol 1-phosphate)2 | mitochondrion | 3.1.4.- | ISC1 [YER019W] | 17880915, 18296751
r_0641: IPS phospholipase C | H2O + inositol phosphomannosylinositol phosphoceramide B (C26) -> ceramide-2 (C26) + mannose-(1D-myo-inositol 1-phosphate)2 | mitochondrion | 3.1.4.- | ISC1 [YER019W] | 17880915, 18296751
r_0642: IPS phospholipase C | H2O + inositol phosphomannosylinositol phosphoceramide C (C24) -> ceramide-3 (C24) + mannose-(1D-myo-inositol 1-phosphate)2 | mitochondrion | 3.1.4.- | ISC1 [YER019W] | 17880915, 18296751
r_0643: IPS phospholipase C | H2O + inositol phosphomannosylinositol phosphoceramide C (C26) -> ceramide-3 (C26) + mannose-(1D-myo-inositol 1-phosphate)2 | mitochondrion | 3.1.4.- | ISC1 [YER019W] | 17880915, 18296751
r_0644: IPS phospholipase C | H2O + inositol phosphomannosylinositol phosphoceramide D (C24) -> ceramide-4 (C24) + mannose-(1D-myo-inositol 1-phosphate)2 | mitochondrion | 3.1.4.- | ISC1 [YER019W] | 17880915, 18296751
r_0645: IPS phospholipase C | H2O + inositol phosphomannosylinositol phosphoceramide D (C26) -> ceramide-4 (C26) + mannose-(1D-myo-inositol 1-phosphate)2 | mitochondrion | 3.1.4.- | ISC1 [YER019W] | 17880915, 18296751
r_0646: IPS phospholipase C | H2O + inositol-P-ceramide A (C24) -> 1D-myo-inositol 1-phosphate + ceramide-1 (C24) + 2 H+ | endoplasmic reticulum | 3.1.4.- | ISC1 [YER019W] | 11006294, 18296751
r_0647: IPS phospholipase C | H2O + inositol-P-ceramide A (C26) -> 1D-myo-inositol 1-phosphate + ceramide-1 (C26) + 2 H+ | endoplasmic reticulum | 3.1.4.- | ISC1 [YER019W] | 11006294, 18296751
r_0648: IPS phospholipase C | H2O + inositol-P-ceramide B' (C24) -> 1D-myo-inositol 1-phosphate + ceramide-2' (C24) + 2 H+ | endoplasmic reticulum | 3.1.4.- | ISC1 [YER019W] | 11006294, 18296751
r_0649: IPS phospholipase C | H2O + inositol-P-ceramide B' (C26) -> 1D-myo-inositol 1-phosphate + ceramide-2' (C26) + 2 H+ | endoplasmic reticulum | 3.1.4.- | ISC1 [YER019W] | 11006294, 18296751
r_0650: IPS phospholipase C | H2O + inositol-P-ceramide B (C24) -> 1D-myo-inositol 1-phosphate + ceramide-2 (C24) + 2 H+ | endoplasmic reticulum | 3.1.4.- | ISC1 [YER019W] | 11006294, 18296751
r_0651: IPS phospholipase C | H2O + inositol-P-ceramide B (C26) -> 1D-myo-inositol 1-phosphate + ceramide-2 (C26) + 2 H+ | endoplasmic reticulum | 3.1.4.- | ISC1 [YER019W] | 11006294, 18296751
r_0652: IPS phospholipase C | H2O + inositol-P-ceramide C (C24) -> 1D-myo-inositol 1-phosphate + ceramide-3 (C24) + 2 H+ | endoplasmic reticulum | 3.1.4.- | ISC1 [YER019W] | 11006294, 18296751
r_0653: IPS phospholipase C | H2O + inositol-P-ceramide C (C26) -> 1D-myo-inositol 1-phosphate + ceramide-3 (C26) + 2 H+ | endoplasmic reticulum | 3.1.4.- | ISC1 [YER019W] | 11006294, 18296751
r_0654: IPS phospholipase C | H2O + inositol-P-ceramide D (C24) -> 1D-myo-inositol 1-phosphate + ceramide-4 (C24) + 2 H+ | endoplasmic reticulum | 3.1.4.- | ISC1 [YER019W] | 11006294, 18296751
r_0655: IPS phospholipase C | H2O + inositol-P-ceramide D (C26) -> 1D-myo-inositol 1-phosphate + ceramide-4 (C26) + 2 H+ | endoplasmic reticulum | 3.1.4.- | ISC1 [YER019W] | 11006294, 18296751
rhea_14761_er: serine palmitotransferase | H+ + L-serine + palmitoyl-CoA -> 3-ketosphinganine + carbon dioxide + coenzyme A | endoplasmic reticulum | 2.3.1.50 | LCB1 [YMR296C] and SAC1 [YKL212W] and LCB2 [YDR062W] and ORM1 [YGR038W] and ORM2 [YLR350W] and TSC3 [YBR058C-A] | 10713067, 18296751, 2066332, 8058731
rhea_22640_er: 3-dehydrosphinganine reductase | 3-ketosphinganine + H+ + NADPH -> NADP(+) + sphinganine | endoplasmic reticulum | 1.1.1.102 | TSC10 [YBR265W] | 18296751, 9804843
rhea_33591_er: ceramide-1 synthase (24C) | sphinganine + tetracosanoyl-CoA -> ceramide-1 (C24) + coenzyme A + H+ | endoplasmic reticulum | 2.3.1.24 | LAC1 [YKL008C] and LAG1 [YHL003C] and LIP1 [YMR298W] | 11387200, 15692566, 18296751
r_0264: ceramide-1 synthase (26C) | hexacosanoyl-CoA + sphinganine -> ceramide-1 (C26) + coenzyme A + H+ | endoplasmic reticulum | 2.3.1.24 | LAC1 [YKL008C] and LAG1 [YHL003C] and LIP1 [YMR298W] | 11387200, 15692566, 18296751
r_0922: phytosphingosine synthesis | H+ + NADPH + oxygen + sphinganine -> H2O + NADP(+) + phytosphingosine | endoplasmic reticulum | 1.-.-.- | SUR2 [YDR297W] | 18296751, 9368039
rhea_15465_er: sphingolipid long chain base kinase (sphinganine) | ATP + sphinganine -> ADP + H+ + sphinganine 1-phosphate | endoplasmic reticulum | 2.7.1.91 | LCB5 [YLR260W] or LCB4 [YOR171C] | 18296751, 9677363
rhea_18593_er: sphinganine phosphate lyase | sphinganine 1-phosphate -> hexadecanal + O-phosphoethanolamine | endoplasmic reticulum | 4.1.2.27 | DPL1 [YDR294C] | 18296751, 9334171
rhea_27514_er: sphingoid base-phosphate phosphatase (sphinganine 1-phosphatase) | H2O + sphinganine 1-phosphate -> phosphate + sphinganine | endoplasmic reticulum | 3.1.3.- | LCB3 [YJL134W] or YSR3 [YKR053C] | 18296751, 9353337, 9419344
rhea_30879_c: 2-Propyn-1-al:NAD+ oxidoreductase | H2O + NAD + 2-Propynal <-> 2 H+ + NADH + Propynoate | cytoplasm | 1.2.1.3 | HFD1 [YMR110C] | -
r_4300: 3alpha,7alpha-Dihydroxy-5beta-cholestan-26-al:NAD+ oxidoreductase | H2O + NAD + 3alpha,7alpha-Dihydroxy-5beta-cholestan-26-al <-> 2 H+ + NADH + 3alpha,7alpha-Dihydroxy-5beta-cholestanate | cytoplasm | 1.2.1.3 | HFD1 [YMR110C] | -